chlorogenic acid biosynthesis I in an organism or community that the file does not name
Subsystem of Oscillatoria-nigro-viridis (paromita98/RECONSTRUCTION-OF-GENOME-SCALE-METABOLIC-MODEL), a genome-scale metabolic model of an organism or community that the file does not name. It holds 6 reactions and 1 gene.

- ATP + CoA + 4-Coumarate => PPi + H+ + AMP + 4-Coumaroyl-CoA in the cytosol. 4-Coumarate:CoA ligase (AMP-forming) (EC 6.2.1.12), encoded by NC_019729_1_6432846_6430240. KEGG R01616; MetaNetX MNXR94998.
- ATP + CoA + Caffeate => PPi + H+ + AMP + Caffeoyl-CoA in the cytosol. Caffeate:CoA ligase (AMP-forming) (EC 6.2.1.12), encoded by NC_019729_1_6432846_6430240. KEGG R01943; MetaNetX MNXR96446.
- ATP + CoA + Ferulate => PPi + H+ + AMP + Feruloyl-CoA in the cytosol. Ferulate:CoA ligase (AMP-forming) (EC 6.2.1.12), encoded by NC_019729_1_6432846_6430240. KEGG R02194; MetaNetX MNXR99582.
- ATP + CoA + Sinapate => PPi + H+ + AMP + Sinapoyl-CoA in the cytosol. Sinapate:CoA ligase (AMP-forming) (EC 6.2.1.12), encoded by NC_019729_1_6432846_6430240. KEGG R02221; MetaNetX MNXR107386.
- ATP + CoA + (E)-Cinnamate => PPi + H+ + AMP + Cinnamoyl-CoA in the cytosol. trans-Cinnamate:CoA ligase (AMP-forming) (EC 6.2.1.12), encoded by NC_019729_1_6432846_6430240. KEGG R02255; MetaNetX MNXR107411.
- ATP + CoA + 5-Hydroxyferulate => PPi + AMP + 5-Hydroxyferuloyl-CoA in the cytosol. 4-coumarate:CoA ligase (AMP-forming) (EC 6.2.1.12), encoded by NC_019729_1_6432846_6430240. KEGG R06583; MetaNetX MNXR110369.